Propanoate metabolism in Salmonella enterica subsp enterica serovar Agona str 60 O 08
Subsystem of AGORA2 Salmonella enterica subsp enterica serovar Agona str 60 O 08, a genome-scale metabolic model of Salmonella enterica subsp enterica serovar Agona str 60 O 08, version 2.01. It holds 16 reactions and 35 genes.

- (S)-propane-1,2-diol -> Water + Propanal in the cytosol. S Propane 1 2 diol dehydratase (EC 4.2.1.28), encoded by (SA60_RS20740 or WP_001256899.1) or (WP_001090597.1 or SA60_RS20730) or (WP_000405048.1 or SA60_RS20735).
- 2-Hydroxybutyrate + Nicotinamide adenine dinucleotide <-> 2-Oxobutanoate + proton + Nicotinamide adenine dinucleotide - reduced in the cytosol. 2-Hydroxybutyrate:NAD+ Oxidoreductase (EC 1.1.1.27), encoded by SA60_RS20295.
- 2-Oxobutanoate + Coenzyme A -> Formate + Propanoyl-CoA in the cytosol. 2-Oxobutanoate formate lyase (EC 2.3.1.54), encoded by (SA60_RS18300 or SA60_RS11555 or SA60_RS26635) or SA60_RS26635.
- Water + Oxaloacetate + Propanoyl-CoA -> 2-methylcitrate(3-) + Coenzyme A + proton in the cytosol. 2-Methylcitrate Synthase (EC 2.3.3.5), encoded by (WP_000132749.1 or SA60_RS21975) or SA60_RS17780.
- 2-methylcitrate(3-) -> (Z)-but-2-ene-1,2,3-tricarboxylate + Water in the cytosol. 2-methylcitrate dehydratase (EC 4.2.1.79), encoded by SA60_RS21970 or WP_000107078.1.
- (Z)-but-2-ene-1,2,3-tricarboxylate + Water -> (2S,3R)-3-hydroxybutane-1,2,3-tricarboxylate in the cytosol. 2-methylisocitrate dehydratase (EC 4.2.1.99), no gene assigned.
- (2S,3R)-3-hydroxybutane-1,2,3-tricarboxylate <-> Pyruvate + Succinate in the cytosol. methylisocitrate lyase (EC 4.1.3.30), encoded by SA60_RS21980.
- Malonyl-CoA + Pyruvate <-> Acetyl-CoA + Oxaloacetate in the cytosol. Malonyl CoA pyruvate carboxytransferase, encoded by SA60_RS10520.
- (S)-methylmalonyl-CoA(5-) + Pyruvate <-> Oxaloacetate + Propanoyl-CoA in the cytosol. S 2 Methyl 3 oxopropanoyl CoA pyruvate carboxyltransferase, encoded by SA60_RS10520.
- hydrogenphosphate + Propanoyl-CoA -> Coenzyme A + Propanoyl phosphate in the cytosol. Phosphate acetyltransferase (EC 2.3.1.8), encoded by WP_000086692.1 or SA60_RS21305.
- ADP + Propanoyl phosphate <-> ATP + Propionate in the cytosol. Propionate kinase (EC 2.7.2.1), encoded by (WP_000095689.1 or SA60_RS26640 or SA60_RS21310) or (SA60_RS26640 or WP_001001854.1 or WP_000120647.1) or SA60_RS20655 or (WP_000120647.1 or SA60_RS26640 or WP_001001854.1).
- ATP + Coenzyme A + Propionate -> ADP + hydrogenphosphate + Propanoyl-CoA in the cytosol. Acetate Coenzyme A Ligase (ADP-Forming) (EC 6.2.1.13), encoded by (SA60_RS24530 or WP_000083877.1) and (WP_000010212.1 or SA60_RS21965).
- ATP + Coenzyme A + Propionate -> AMP + Propanoyl-CoA + Diphosphate in the cytosol. Acetyl Coenzyme A Synthase (Propionate) (EC 6.2.1.17), encoded by SA60_RS21965 or WP_000010212.1.
- 3-hydroxypropionate + Nicotinamide adenine dinucleotide <-> proton + 3-oxopropanoate + Nicotinamide adenine dinucleotide - reduced in the cytosol. 3-Hydroxypropionate Dehydrogenase (EC 1.1.1.59), encoded by SA60_RS16140.
- Coenzyme A + 3-oxopropanoate + Nicotinamide adenine dinucleotide phosphate <-> proton + Malonyl-CoA + Nicotinamide adenine dinucleotide phosphate - reduced in the cytosol. 3-Oxopropanoate:NADP+ oxidoreductase (decarboxylating, CoA-acetylating), encoded by WP_001289141.1 or WP_000799940.1 or SA60_RS12775.
- Acetoacetate + ATP + Coenzyme A -> Acetoacetyl-CoA + AMP + Diphosphate in the cytosol. Acetoacetyl Coenzyme A:Acetate Coa-Transferase (EC 6.2.1.16), encoded by unknown gene and (WP_001532413.1 or SA60_RS17030).

Genes: SA60_RS20740, WP_001256899.1, WP_001090597.1, SA60_RS20730, WP_000405048.1, SA60_RS20735, SA60_RS20295, SA60_RS16140, WP_001532413.1, SA60_RS17030, SA60_RS24530, WP_000083877.1, WP_000010212.1, SA60_RS21965, SA60_RS10520, SA60_RS21970, WP_000107078.1, SA60_RS21980, WP_000132749.1, SA60_RS21975, SA60_RS17780, WP_001289141.1, WP_000799940.1, SA60_RS12775, SA60_RS18300, SA60_RS11555, SA60_RS26635, WP_000095689.1, SA60_RS26640, SA60_RS21310, WP_001001854.1, WP_000120647.1, SA60_RS20655, WP_000086692.1, SA60_RS21305